Metabolic pathways - Neisseria leonii (part 1 of 5)
KEGG pathway nln01100
Organism: Neisseria leonii (Prokaryotes > Bacteria > Betaproteobacteria > Neisseria)
Projected from a reference pathway through KEGG orthologs, so not all of it need apply to this organism.
Only part of this genome's gene assignments is listed here.
Class: Pathway map

Fatty acid biosynthesis, elongation (module M00083, complete in this genome)
Step 1: Acetyl-[acyl-carrier protein] + Malonyl-[acyl-carrier protein] <=> Acetoacetyl-[acp]. Acetyl-[acyl-carrier protein] + Malonyl-[acyl-carrier protein] <=> Acetoacetyl-[acp] + CO2 + Acyl-carrier protein (R04355, EC 2.3.1.41). Catalysed by 3-oxoacyl-[acyl-carrier-protein] synthase I: ORY85_08185, fabB (ORY85_10290).
Step 2: Acetoacetyl-[acp] <=> (3R)-3-Hydroxybutanoyl-[acyl-carrier protein]. (3R)-3-Hydroxybutanoyl-[acyl-carrier protein] + NADP+ <=> Acetoacetyl-[acp] + NADPH + H+ (R04533, EC 1.1.1.100). Catalysed by 3-oxoacyl-[acyl-carrier protein] reductase: fabG (ORY85_08195).
Step 3: (3R)-3-Hydroxybutanoyl-[acyl-carrier protein] <=> But-2-enoyl-[acyl-carrier protein]. (3R)-3-Hydroxybutanoyl-[acyl-carrier protein] <=> But-2-enoyl-[acyl-carrier protein] + H2O (R04428, EC 4.2.1.59). Catalysed by 3-hydroxyacyl-[acyl-carrier protein] dehydratase / trans-2-decenoyl-[acyl-carrier protein] isomerase: fabA (ORY85_10285); 3-hydroxyacyl-[acyl-carrier-protein] dehydratase: fabZ (ORY85_09110).
Step 4: But-2-enoyl-[acyl-carrier protein] <=> Butyryl-[acp]. Butyryl-[acp] + NAD+ <=> But-2-enoyl-[acyl-carrier protein] + NADH + H+ (R04429, EC 1.3.1.9). Catalysed by enoyl-[acyl-carrier protein] reductase I: fabI (ORY85_09245). Alternatively: Butyryl-[acp] + NADP+ <=> But-2-enoyl-[acyl-carrier protein] + NADPH + H+ (R04430, EC 1.3.1.10). Catalysed by enoyl-[acyl-carrier protein] reductase I: fabI.
Step 5: Butyryl-[acp] + Malonyl-[acyl-carrier protein] <=> 3-Oxohexanoyl-[acp]. Butyryl-[acp] + Malonyl-[acyl-carrier protein] <=> 3-Oxohexanoyl-[acp] + CO2 + Acyl-carrier protein (R04952, EC 2.3.1.41). Catalysed by 3-oxoacyl-[acyl-carrier-protein] synthase I: ORY85_08185, fabB.
Step 6: 3-Oxohexanoyl-[acp] <=> (3R)-3-Hydroxyhexanoyl-[acyl-carrier protein]. (3R)-3-Hydroxyhexanoyl-[acyl-carrier protein] + NADP+ <=> 3-Oxohexanoyl-[acp] + NADPH + H+ (R04953, EC 1.1.1.100). Catalysed by 3-oxoacyl-[acyl-carrier protein] reductase: fabG.
Step 7: (3R)-3-Hydroxyhexanoyl-[acyl-carrier protein] <=> trans-Hex-2-enoyl-[acp]. (3R)-3-Hydroxyhexanoyl-[acyl-carrier protein] <=> trans-Hex-2-enoyl-[acp] + H2O (R04954, EC 4.2.1.59). Catalysed by 3-hydroxyacyl-[acyl-carrier protein] dehydratase / trans-2-decenoyl-[acyl-carrier protein] isomerase: fabA; 3-hydroxyacyl-[acyl-carrier-protein] dehydratase: fabZ.
Step 8: trans-Hex-2-enoyl-[acp] <=> Hexanoyl-[acp]. Hexanoyl-[acp] + NAD+ <=> trans-Hex-2-enoyl-[acp] + NADH + H+ (R04955, EC 1.3.1.9). Catalysed by enoyl-[acyl-carrier protein] reductase I: fabI. Alternatively: Hexanoyl-[acp] + NADP+ <=> trans-Hex-2-enoyl-[acp] + NADPH + H+ (R04956, EC 1.3.1.10). Catalysed by enoyl-[acyl-carrier protein] reductase I: fabI.
Step 9: Hexanoyl-[acp] + Malonyl-[acyl-carrier protein] <=> 3-Oxooctanoyl-[acp]. Hexanoyl-[acp] + Malonyl-[acyl-carrier protein] <=> 3-Oxooctanoyl-[acp] + CO2 + Acyl-carrier protein (R04957, EC 2.3.1.41). Catalysed by 3-oxoacyl-[acyl-carrier-protein] synthase I: ORY85_08185, fabB.
Step 10: 3-Oxooctanoyl-[acp] <=> (3R)-3-Hydroxyoctanoyl-[acyl-carrier protein]. (3R)-3-Hydroxyoctanoyl-[acyl-carrier protein] + NADP+ <=> 3-Oxooctanoyl-[acp] + NADPH + H+ (R04536, EC 1.1.1.100). Catalysed by 3-oxoacyl-[acyl-carrier protein] reductase: fabG.
Step 11: (3R)-3-Hydroxyoctanoyl-[acyl-carrier protein] <=> trans-Oct-2-enoyl-[acp]. (3R)-3-Hydroxyoctanoyl-[acyl-carrier protein] <=> trans-Oct-2-enoyl-[acp] + H2O (R04537, EC 4.2.1.59). Catalysed by 3-hydroxyacyl-[acyl-carrier protein] dehydratase / trans-2-decenoyl-[acyl-carrier protein] isomerase: fabA; 3-hydroxyacyl-[acyl-carrier-protein] dehydratase: fabZ.
Step 12: trans-Oct-2-enoyl-[acp] <=> Octanoyl-[acp]. Octanoyl-[acp] + NAD+ <=> trans-Oct-2-enoyl-[acp] + NADH + H+ (R04958, EC 1.3.1.9). Catalysed by enoyl-[acyl-carrier protein] reductase I: fabI. Alternatively: Octanoyl-[acp] + NADP+ <=> trans-Oct-2-enoyl-[acp] + NADPH + H+ (R04959, EC 1.3.1.10). Catalysed by enoyl-[acyl-carrier protein] reductase I: fabI.
Step 13: Octanoyl-[acp] + Malonyl-[acyl-carrier protein] <=> 3-Oxodecanoyl-[acp]. Octanoyl-[acp] + Malonyl-[acyl-carrier protein] <=> 3-Oxodecanoyl-[acp] + CO2 + Acyl-carrier protein (R04960, EC 2.3.1.41). Catalysed by 3-oxoacyl-[acyl-carrier-protein] synthase I: ORY85_08185, fabB.
Step 14: 3-Oxodecanoyl-[acp] <=> (3R)-3-Hydroxydecanoyl-[acyl-carrier protein]. (3R)-3-Hydroxydecanoyl-[acyl-carrier protein] + NADP+ <=> 3-Oxodecanoyl-[acp] + NADPH (R04534, EC 1.1.1.100). Catalysed by 3-oxoacyl-[acyl-carrier protein] reductase: fabG.
Step 15: (3R)-3-Hydroxydecanoyl-[acyl-carrier protein] <=> trans-Dec-2-enoyl-[acp]. (3R)-3-Hydroxydecanoyl-[acyl-carrier protein] <=> trans-Dec-2-enoyl-[acp] + H2O (R04535, EC 4.2.1.59). Catalysed by 3-hydroxyacyl-[acyl-carrier protein] dehydratase / trans-2-decenoyl-[acyl-carrier protein] isomerase: fabA; 3-hydroxyacyl-[acyl-carrier-protein] dehydratase: fabZ.
Step 16: trans-Dec-2-enoyl-[acp] <=> Decanoyl-[acp]. Decanoyl-[acp] + NAD+ <=> trans-Dec-2-enoyl-[acp] + NADH + H+ (R04961, EC 1.3.1.9). Catalysed by enoyl-[acyl-carrier protein] reductase I: fabI. Alternatively: Decanoyl-[acp] + NADP+ <=> trans-Dec-2-enoyl-[acp] + NADPH + H+ (R04962, EC 1.3.1.10). Catalysed by enoyl-[acyl-carrier protein] reductase I: fabI.
Step 17: Decanoyl-[acp] + Malonyl-[acyl-carrier protein] <=> 3-Oxododecanoyl-[acp]. Decanoyl-[acp] + Malonyl-[acyl-carrier protein] <=> 3-Oxododecanoyl-[acp] + CO2 + Acyl-carrier protein (R04963, EC 2.3.1.41). Catalysed by 3-oxoacyl-[acyl-carrier-protein] synthase I: ORY85_08185, fabB.
Step 18: 3-Oxododecanoyl-[acp] <=> (3R)-3-Hydroxydodecanoyl-[acyl-carrier protein]. (3R)-3-Hydroxydodecanoyl-[acyl-carrier protein] + NADP+ <=> 3-Oxododecanoyl-[acp] + NADPH + H+ (R04964, EC 1.1.1.100). Catalysed by 3-oxoacyl-[acyl-carrier protein] reductase: fabG.
Step 19: (3R)-3-Hydroxydodecanoyl-[acyl-carrier protein] <=> trans-Dodec-2-enoyl-[acp]. (3R)-3-Hydroxydodecanoyl-[acyl-carrier protein] <=> trans-Dodec-2-enoyl-[acp] + H2O (R04965, EC 4.2.1.59). Catalysed by 3-hydroxyacyl-[acyl-carrier protein] dehydratase / trans-2-decenoyl-[acyl-carrier protein] isomerase: fabA; 3-hydroxyacyl-[acyl-carrier-protein] dehydratase: fabZ.
Step 20: trans-Dodec-2-enoyl-[acp] <=> Dodecanoyl-[acyl-carrier protein]. Dodecanoyl-[acyl-carrier protein] + NAD+ <=> trans-Dodec-2-enoyl-[acp] + NADH + H+ (R04724, EC 1.3.1.9). Catalysed by enoyl-[acyl-carrier protein] reductase I: fabI. Alternatively: Dodecanoyl-[acyl-carrier protein] + NADP+ <=> trans-Dodec-2-enoyl-[acp] + NADPH + H+ (R04725, EC 1.3.1.10). Catalysed by enoyl-[acyl-carrier protein] reductase I: fabI.
Step 21: Dodecanoyl-[acyl-carrier protein] + Malonyl-[acyl-carrier protein] <=> 3-Oxotetradecanoyl-[acp]. Dodecanoyl-[acyl-carrier protein] + Malonyl-[acyl-carrier protein] <=> 3-Oxotetradecanoyl-[acp] + CO2 + Acyl-carrier protein (R04726, EC 2.3.1.41). Catalysed by 3-oxoacyl-[acyl-carrier-protein] synthase I: ORY85_08185, fabB.
Step 22: 3-Oxotetradecanoyl-[acp] <=> (3R)-3-Hydroxytetradecanoyl-[acyl-carrier protein]. (3R)-3-Hydroxytetradecanoyl-[acyl-carrier protein] + NADP+ <=> 3-Oxotetradecanoyl-[acp] + NADPH + H+ (R04566, EC 1.1.1.100). Catalysed by 3-oxoacyl-[acyl-carrier protein] reductase: fabG.
Step 23: (3R)-3-Hydroxytetradecanoyl-[acyl-carrier protein] <=> trans-Tetradec-2-enoyl-[acp]. (3R)-3-Hydroxytetradecanoyl-[acyl-carrier protein] <=> trans-Tetradec-2-enoyl-[acp] + H2O (R04568, EC 4.2.1.59). Catalysed by 3-hydroxyacyl-[acyl-carrier protein] dehydratase / trans-2-decenoyl-[acyl-carrier protein] isomerase: fabA; 3-hydroxyacyl-[acyl-carrier-protein] dehydratase: fabZ.
Step 24: trans-Tetradec-2-enoyl-[acp] <=> Tetradecanoyl-[acp]. Tetradecanoyl-[acp] + NAD+ <=> trans-Tetradec-2-enoyl-[acp] + NADH + H+ (R04966, EC 1.3.1.9). Catalysed by enoyl-[acyl-carrier protein] reductase I: fabI. Alternatively: Tetradecanoyl-[acp] + NADP+ <=> trans-Tetradec-2-enoyl-[acp] + NADPH + H+ (R04967, EC 1.3.1.10). Catalysed by enoyl-[acyl-carrier protein] reductase I: fabI.
Step 25: Tetradecanoyl-[acp] + Malonyl-[acyl-carrier protein] <=> 3-Oxohexadecanoyl-[acp]. Tetradecanoyl-[acp] + Malonyl-[acyl-carrier protein] <=> 3-Oxohexadecanoyl-[acp] + CO2 + Acyl-carrier protein (R04968, EC 2.3.1.41). Catalysed by 3-oxoacyl-[acyl-carrier-protein] synthase I: ORY85_08185, fabB.
Step 26: 3-Oxohexadecanoyl-[acp] <=> (3R)-3-Hydroxypalmitoyl-[acyl-carrier protein]. (3R)-3-Hydroxypalmitoyl-[acyl-carrier protein] + NADP+ <=> 3-Oxohexadecanoyl-[acp] + NADPH + H+ (R04543, EC 1.1.1.100). Catalysed by 3-oxoacyl-[acyl-carrier protein] reductase: fabG.
Step 27: (3R)-3-Hydroxypalmitoyl-[acyl-carrier protein] <=> trans-Hexadec-2-enoyl-[acp]. (3R)-3-Hydroxypalmitoyl-[acyl-carrier protein] <=> trans-Hexadec-2-enoyl-[acp] + H2O (R04544, EC 4.2.1.59). Catalysed by 3-hydroxyacyl-[acyl-carrier protein] dehydratase / trans-2-decenoyl-[acyl-carrier protein] isomerase: fabA; 3-hydroxyacyl-[acyl-carrier-protein] dehydratase: fabZ.
Step 28: trans-Hexadec-2-enoyl-[acp] <=> Hexadecanoyl-[acp]. Hexadecanoyl-[acp] + NAD+ <=> trans-Hexadec-2-enoyl-[acp] + NADH + H+ (R04969, EC 1.3.1.9). Catalysed by enoyl-[acyl-carrier protein] reductase I: fabI. Alternatively: Hexadecanoyl-[acp] + NADP+ <=> trans-Hexadec-2-enoyl-[acp] + NADPH + H+ (R04970, EC 1.3.1.10). Catalysed by enoyl-[acyl-carrier protein] reductase I: fabI.

Pentose phosphate pathway (Pentose phosphate cycle) (module M00004, complete in this genome)
Step 1: beta-D-Glucose 6-phosphate <=> D-Glucono-1,5-lactone 6-phosphate. beta-D-Glucose 6-phosphate + NADP+ <=> D-Glucono-1,5-lactone 6-phosphate + NADPH + H+ (R02736, EC 1.1.1.363, 1.1.1.49). Catalysed by glucose-6-phosphate 1-dehydrogenase: zwf (ORY85_03845). Alternatively: beta-D-Glucose 6-phosphate + NAD+ <=> D-Glucono-1,5-lactone 6-phosphate + NADH + H+ (R10907, EC 1.1.1.363). Catalysed by glucose-6-phosphate 1-dehydrogenase: zwf.
Step 2: D-Glucono-1,5-lactone 6-phosphate <=> 6-Phospho-D-gluconate. D-Glucono-1,5-lactone 6-phosphate + H2O <=> 6-Phospho-D-gluconate (R02035, EC 3.1.1.31). Catalysed by 6-phosphogluconolactonase: pgl (ORY85_03840).
Step 3: 6-Phospho-D-gluconate <=> D-Ribulose 5-phosphate. 6-Phospho-D-gluconate + NADP+ <=> D-Ribulose 5-phosphate + CO2 + NADPH + H+ (R01528, EC 1.1.1.44). Catalysed by 6-phosphogluconate dehydrogenase: gnd (ORY85_07770). Alternatively: 6-Phospho-D-gluconate + NAD+ <=> D-Ribulose 5-phosphate + CO2 + NADH + H+ (R10221, EC 1.1.1.343). Catalysed by 6-phosphogluconate dehydrogenase: gnd.
Step 4: D-Ribulose 5-phosphate <=> D-Xylulose 5-phosphate (R01529, EC 5.1.3.1). Catalysed by ribulose-phosphate 3-epimerase: rpe (ORY85_01840).
Step 5: From the product of step 3: D-Ribulose 5-phosphate <=> D-Ribose 5-phosphate. D-Ribose 5-phosphate <=> D-Ribulose 5-phosphate (R01056, EC 5.3.1.6). Catalysed by ribose 5-phosphate isomerase A: rpiA (ORY85_10480).
Step 6: D-Ribose 5-phosphate + D-Xylulose 5-phosphate <=> Sedoheptulose 7-phosphate + D-Glyceraldehyde 3-phosphate. Sedoheptulose 7-phosphate + D-Glyceraldehyde 3-phosphate <=> D-Ribose 5-phosphate + D-Xylulose 5-phosphate (R01641, EC 2.2.1.1). Catalysed by transketolase: tkt (ORY85_01685).
Step 7: Sedoheptulose 7-phosphate + D-Glyceraldehyde 3-phosphate <=> D-Erythrose 4-phosphate + D-Fructose 6-phosphate (R08575, EC 2.2.1.2). Catalysed by transaldolase: tal (ORY85_08660).
Step 8: D-Erythrose 4-phosphate + D-Xylulose 5-phosphate <=> D-Fructose 6-phosphate + D-Glyceraldehyde 3-phosphate. D-Fructose 6-phosphate + D-Glyceraldehyde 3-phosphate <=> D-Erythrose 4-phosphate + D-Xylulose 5-phosphate (R01067, EC 2.2.1.1). Catalysed by transketolase: tkt.
Step 9: D-Fructose 6-phosphate <=> alpha-D-Glucose 6-phosphate. alpha-D-Glucose 6-phosphate <=> D-Fructose 6-phosphate (R13199, EC 5.3.1.9). Catalysed by glucose-6-phosphate isomerase: pgi (ORY85_03825).
Step 10: alpha-D-Glucose 6-phosphate <=> beta-D-Glucose 6-phosphate (R02739, EC 5.3.1.9). Catalysed by glucose-6-phosphate isomerase: pgi.

Valine/isoleucine biosynthesis, pyruvate => valine / 2-oxobutanoate => isoleucine (module M00019, complete in this genome)
Step 1: Pyruvate <=> (S)-2-Acetolactate. (S)-2-Acetolactate + CO2 <=> 2 Pyruvate (R00226, EC 2.2.1.6). Catalysed by acetolactate synthase I/II/III large subunit: ilvB (ORY85_06495); acetolactate synthase I/III small subunit: ilvN (ORY85_06490).
Step 2: (S)-2-Acetolactate <=> 3-Hydroxy-3-methyl-2-oxobutanoic acid (R05071, EC 1.1.1.86). Catalysed by ketol-acid reductoisomerase: ilvC (ORY85_06485).
Step 3: 3-Hydroxy-3-methyl-2-oxobutanoic acid => (R)-2,3-Dihydroxy-3-methylbutanoate. (R)-2,3-Dihydroxy-3-methylbutanoate + NADP+ <=> 3-Hydroxy-3-methyl-2-oxobutanoic acid + NADPH + H+ (R04440, EC 1.1.1.86). Catalysed by ketol-acid reductoisomerase: ilvC.
  Alternative to steps 2-3: (S)-2-Acetolactate => (R)-2,3-Dihydroxy-3-methylbutanoate. (R)-2,3-Dihydroxy-3-methylbutanoate + NADP+ <=> (S)-2-Acetolactate + NADPH + H+ (R04439, EC 1.1.1.86). Catalysed by ketol-acid reductoisomerase: ilvC.
Step 4: (R)-2,3-Dihydroxy-3-methylbutanoate <=> 3-Methyl-2-oxobutanoic acid. (R)-2,3-Dihydroxy-3-methylbutanoate <=> 3-Methyl-2-oxobutanoic acid + H2O (R04441, EC 4.2.1.9). Catalysed by dihydroxy-acid dehydratase: ilvD (ORY85_00175).
Step 5: 3-Methyl-2-oxobutanoic acid <=> L-Valine. L-Valine + 2-Oxoglutarate <=> 3-Methyl-2-oxobutanoic acid + L-Glutamate (R01214, EC 2.6.1.42). Catalysed by branched-chain amino acid aminotransferase: ilvE (ORY85_02170).
Step 6: New starting compound: 2-Oxobutanoate <=> (S)-2-Aceto-2-hydroxybutanoate. Pyruvate + 2-Oxobutanoate <=> (S)-2-Aceto-2-hydroxybutanoate + CO2 (R08648, EC 2.2.1.6). Catalysed by acetolactate synthase I/II/III large subunit: ilvB; acetolactate synthase I/III small subunit: ilvN.
Step 7: (S)-2-Aceto-2-hydroxybutanoate <=> (R)-3-Hydroxy-3-methyl-2-oxopentanoate (R05069, EC 1.1.1.86). Catalysed by ketol-acid reductoisomerase: ilvC.
Step 8: (R)-3-Hydroxy-3-methyl-2-oxopentanoate => (R)-2,3-Dihydroxy-3-methylpentanoate. (R)-2,3-Dihydroxy-3-methylpentanoate + NADP+ <=> (R)-3-Hydroxy-3-methyl-2-oxopentanoate + NADPH + H+ (R05068, EC 1.1.1.86). Catalysed by ketol-acid reductoisomerase: ilvC.
Step 9: (R)-2,3-Dihydroxy-3-methylpentanoate <=> (S)-3-Methyl-2-oxopentanoic acid. (R)-2,3-Dihydroxy-3-methylpentanoate <=> (S)-3-Methyl-2-oxopentanoic acid + H2O (R05070, EC 4.2.1.9). Catalysed by dihydroxy-acid dehydratase: ilvD.
Step 10: (S)-3-Methyl-2-oxopentanoic acid <=> L-Isoleucine. L-Isoleucine + 2-Oxoglutarate <=> (S)-3-Methyl-2-oxopentanoic acid + L-Glutamate (R02199, EC 2.6.1.42). Catalysed by branched-chain amino acid aminotransferase: ilvE.

Histidine biosynthesis, PRPP => histidine (module M00026, complete in this genome)
Step 1: 5-Phospho-alpha-D-ribose 1-diphosphate <=> 1-(5-Phospho-D-ribosyl)-ATP. 1-(5-Phospho-D-ribosyl)-ATP + Diphosphate <=> ATP + 5-Phospho-alpha-D-ribose 1-diphosphate (R01071, EC 2.4.2.17). Catalysed by ATP phosphoribosyltransferase: hisG (ORY85_04825).
Step 2: 1-(5-Phospho-D-ribosyl)-ATP <=> Phosphoribosyl-AMP. 1-(5-Phospho-D-ribosyl)-ATP + H2O <=> Phosphoribosyl-AMP + Diphosphate (R04035, EC 3.6.1.31). Catalysed by phosphoribosyl-ATP pyrophosphohydrolase: ORY85_09810.
Step 3: Phosphoribosyl-AMP <=> 5-(5-Phospho-D-ribosylaminoformimino)-1-(5-phosphoribosyl)-imidazole-4-carboxamide. Phosphoribosyl-AMP + H2O <=> 5-(5-Phospho-D-ribosylaminoformimino)-1-(5-phosphoribosyl)-imidazole-4-carboxamide (R04037, EC 3.5.4.19). Catalysed by phosphoribosyl-AMP cyclohydrolase: hisI (ORY85_09805).
Step 4: 5-(5-Phospho-D-ribosylaminoformimino)-1-(5-phosphoribosyl)-imidazole-4-carboxamide <=> N-(5'-Phospho-D-1'-ribulosylformimino)-5-amino-1-(5''-phospho-D-ribosyl)-4-imidazolecarboxamide (R04640, EC 5.3.1.16). Catalysed by phosphoribosylformimino-5-aminoimidazole carboxamide ribotide isomerase: hisA (ORY85_09260).
Step 5: N-(5'-Phospho-D-1'-ribulosylformimino)-5-amino-1-(5''-phospho-D-ribosyl)-4-imidazolecarboxamide <=> D-erythro-1-(Imidazol-4-yl)glycerol 3-phosphate. N-(5'-Phospho-D-1'-ribulosylformimino)-5-amino-1-(5''-phospho-D-ribosyl)-4-imidazolecarboxamide + L-Glutamine <=> D-erythro-1-(Imidazol-4-yl)glycerol 3-phosphate + 1-(5'-Phosphoribosyl)-5-amino-4-imidazolecarboxamide + L-Glutamate (R04558, EC 4.3.2.10). Catalysed by imidazole glycerol-phosphate synthase subunit HisF: hisF (ORY85_09265); imidazole glycerol-phosphate synthase subunit HisH: hisH (ORY85_09255).
Step 6: D-erythro-1-(Imidazol-4-yl)glycerol 3-phosphate <=> 3-(Imidazol-4-yl)-2-oxopropyl phosphate. D-erythro-1-(Imidazol-4-yl)glycerol 3-phosphate <=> 3-(Imidazol-4-yl)-2-oxopropyl phosphate + H2O (R03457, EC 4.2.1.19). Catalysed by imidazoleglycerol-phosphate dehydratase: hisB (ORY85_03610).
Step 7: 3-(Imidazol-4-yl)-2-oxopropyl phosphate <=> L-Histidinol phosphate. L-Histidinol phosphate + 2-Oxoglutarate <=> 3-(Imidazol-4-yl)-2-oxopropyl phosphate + L-Glutamate (R03243, EC 2.6.1.9). Catalysed by histidinol-phosphate aminotransferase: hisC (ORY85_03615).
Step 8: L-Histidinol phosphate <=> L-Histidinol. Reaction R03013.
Step 9: L-Histidinol <=> L-Histidinal. L-Histidinol + NAD+ <=> L-Histidinal + NADH + H+ (R03012, EC 1.1.1.23). Catalysed by histidinol dehydrogenase: hisD (ORY85_04835).
Step 10: L-Histidinal <=> L-Histidine. L-Histidinal + H2O + NAD+ <=> L-Histidine + NADH + H+ (R01163, EC 1.1.1.23). Catalysed by histidinol dehydrogenase: hisD.

De novo purine biosynthesis, PRPP + glutamine => IMP (module M00048, complete in this genome)
Step 1: 5-Phospho-alpha-D-ribose 1-diphosphate + L-Glutamine <=> 5-Phosphoribosylamine. 5-Phosphoribosylamine + Diphosphate + L-Glutamate <=> L-Glutamine + 5-Phospho-alpha-D-ribose 1-diphosphate + H2O (R01072, EC 2.4.2.14). Catalysed by amidophosphoribosyltransferase: purF (ORY85_00375).
Step 2: 5-Phosphoribosylamine <=> 5'-Phosphoribosylglycinamide. ATP + 5-Phosphoribosylamine + Glycine <=> ADP + Orthophosphate + 5'-Phosphoribosylglycinamide (R04144, EC 6.3.4.13). Catalysed by phosphoribosylamine---glycine ligase: purD (ORY85_08030).
Step 3: 5'-Phosphoribosylglycinamide <=> 5'-Phosphoribosyl-N-formylglycinamide. 10-Formyltetrahydrofolate + 5'-Phosphoribosylglycinamide <=> Tetrahydrofolate + 5'-Phosphoribosyl-N-formylglycinamide (R04325, EC 2.1.2.2). Catalysed by phosphoribosylglycinamide formyltransferase 1: purN (ORY85_02480).
Step 4: 5'-Phosphoribosyl-N-formylglycinamide <=> 2-(Formamido)-N1-(5'-phosphoribosyl)acetamidine. ATP + 5'-Phosphoribosyl-N-formylglycinamide + L-Glutamine + H2O <=> ADP + Orthophosphate + 2-(Formamido)-N1-(5'-phosphoribosyl)acetamidine + L-Glutamate (R04463, EC 6.3.5.3). Catalysed by phosphoribosylformylglycinamidine synthase: purL (ORY85_02255).
Step 5: 2-(Formamido)-N1-(5'-phosphoribosyl)acetamidine <=> Aminoimidazole ribotide. ATP + 2-(Formamido)-N1-(5'-phosphoribosyl)acetamidine <=> ADP + Orthophosphate + Aminoimidazole ribotide (R04208, EC 6.3.3.1). Catalysed by phosphoribosylformylglycinamidine cyclo-ligase: purM (ORY85_05050).
Step 6: Aminoimidazole ribotide <=> 5-Carboxyamino-1-(5-phospho-D-ribosyl)imidazole. Reaction R07404.
Step 7: 5-Carboxyamino-1-(5-phospho-D-ribosyl)imidazole <=> 1-(5-Phospho-D-ribosyl)-5-amino-4-imidazolecarboxylate (R07405, EC 5.4.99.18). Catalysed by 5-(carboxyamino)imidazole ribonucleotide mutase: purE (ORY85_02385).
Step 8: 1-(5-Phospho-D-ribosyl)-5-amino-4-imidazolecarboxylate <=> 1-(5'-Phosphoribosyl)-5-amino-4-(N-succinocarboxamide)-imidazole. Reaction R04591.
Step 9: 1-(5'-Phosphoribosyl)-5-amino-4-(N-succinocarboxamide)-imidazole <=> 1-(5'-Phosphoribosyl)-5-amino-4-imidazolecarboxamide. 1-(5'-Phosphoribosyl)-5-amino-4-(N-succinocarboxamide)-imidazole <=> Fumarate + 1-(5'-Phosphoribosyl)-5-amino-4-imidazolecarboxamide (R04559, EC 4.3.2.2). Catalysed by adenylosuccinate lyase: purB (ORY85_08415).
Step 10: 1-(5'-Phosphoribosyl)-5-amino-4-imidazolecarboxamide <=> 1-(5'-Phosphoribosyl)-5-formamido-4-imidazolecarboxamide. 10-Formyltetrahydrofolate + 1-(5'-Phosphoribosyl)-5-amino-4-imidazolecarboxamide <=> Tetrahydrofolate + 1-(5'-Phosphoribosyl)-5-formamido-4-imidazolecarboxamide (R04560, EC 2.1.2.3). Catalysed by phosphoribosylaminoimidazolecarboxamide formyltransferase / IMP cyclohydrolase: purH (ORY85_08720).
Step 11: 1-(5'-Phosphoribosyl)-5-formamido-4-imidazolecarboxamide <=> IMP. IMP + H2O <=> 1-(5'-Phosphoribosyl)-5-formamido-4-imidazolecarboxamide (R01127, EC 3.5.4.10). Catalysed by phosphoribosylaminoimidazolecarboxamide formyltransferase / IMP cyclohydrolase: purH.

Lysine biosynthesis, succinyl-DAP pathway, aspartate => lysine (module M00016, complete in this genome)
Step 1: L-Aspartate <=> 4-Phospho-L-aspartate. Reaction R00480.
Step 2: 4-Phospho-L-aspartate <=> L-Aspartate 4-semialdehyde. L-Aspartate 4-semialdehyde + Orthophosphate + NADP+ <=> 4-Phospho-L-aspartate + NADPH + H+ (R02291, EC 1.2.1.11). Catalysed by aspartate-semialdehyde dehydrogenase: asd (ORY85_00180).
Step 3: L-Aspartate 4-semialdehyde <=> (2S,4S)-4-Hydroxy-2,3,4,5-tetrahydrodipicolinate. L-Aspartate 4-semialdehyde + Pyruvate <=> (2S,4S)-4-Hydroxy-2,3,4,5-tetrahydrodipicolinate + H2O (R10147, EC 4.3.3.7). Catalysed by 4-hydroxy-tetrahydrodipicolinate synthase: dapA (ORY85_01200), dapA (ORY85_06320).
Step 4: (2S,4S)-4-Hydroxy-2,3,4,5-tetrahydrodipicolinate <=> 2,3,4,5-Tetrahydrodipicolinate. 2,3,4,5-Tetrahydrodipicolinate + NAD+ + H2O <=> (2S,4S)-4-Hydroxy-2,3,4,5-tetrahydrodipicolinate + NADH + H+ (R04198, EC 1.17.1.8). Catalysed by 4-hydroxy-tetrahydrodipicolinate reductase: dapB (ORY85_08520). Alternatively: 2,3,4,5-Tetrahydrodipicolinate + NADP+ + H2O <=> (2S,4S)-4-Hydroxy-2,3,4,5-tetrahydrodipicolinate + NADPH + H+ (R04199, EC 1.17.1.8). Catalysed by 4-hydroxy-tetrahydrodipicolinate reductase: dapB.
Step 5: 2,3,4,5-Tetrahydrodipicolinate <=> N-Succinyl-2-L-amino-6-oxoheptanedioate. Succinyl-CoA + 2,3,4,5-Tetrahydrodipicolinate + H2O <=> CoA + N-Succinyl-2-L-amino-6-oxoheptanedioate (R04365, EC 2.3.1.117). Catalysed by 2,3,4,5-tetrahydropyridine-2,6-dicarboxylate N-succinyltransferase: dapD (ORY85_08540).
Step 6: N-Succinyl-2-L-amino-6-oxoheptanedioate <=> N-Succinyl-LL-2,6-diaminoheptanedioate. N-Succinyl-LL-2,6-diaminoheptanedioate + 2-Oxoglutarate <=> N-Succinyl-2-L-amino-6-oxoheptanedioate + L-Glutamate (R04475, EC 2.6.1.17). Catalysed by acetylornithine/N-succinyldiaminopimelate aminotransferase: ORY85_04515; N-succinyldiaminopimelate aminotransferase: dapC (ORY85_03555).
Step 7: N-Succinyl-LL-2,6-diaminoheptanedioate <=> LL-2,6-Diaminoheptanedioate. N-Succinyl-LL-2,6-diaminoheptanedioate + H2O <=> Succinate + LL-2,6-Diaminoheptanedioate (R02734, EC 3.5.1.18). Catalysed by succinyl-diaminopimelate desuccinylase: dapE (ORY85_04765).
Step 8: LL-2,6-Diaminoheptanedioate <=> meso-2,6-Diaminoheptanedioate (R02735, EC 5.1.1.7). Catalysed by diaminopimelate epimerase: dapF (ORY85_04045).
Step 9: meso-2,6-Diaminoheptanedioate <=> L-Lysine. meso-2,6-Diaminoheptanedioate <=> L-Lysine + CO2 (R00451, EC 4.1.1.20). Catalysed by diaminopimelate decarboxylase: lysA (ORY85_07620).

Heme biosynthesis, plants and bacteria, glutamate => heme (module M00121, complete in this genome)
Step 1: L-Glutamate <=> L-Glutamyl-tRNA(Glu). tRNA(Glu) + L-Glutamate + ATP <=> L-Glutamyl-tRNA(Glu) + Diphosphate + AMP (R05578, EC 6.1.1.17). Catalysed by glutamyl-tRNA synthetase: gltX (ORY85_07125).
Step 2: L-Glutamyl-tRNA(Glu) <=> (S)-4-Amino-5-oxopentanoate. L-Glutamyl-tRNA(Glu) + NADPH + H+ <=> (S)-4-Amino-5-oxopentanoate + tRNA(Glu) + NADP+ (R04109, EC 1.2.1.70). Catalysed by glutamyl-tRNA reductase: hemA (ORY85_10235).
Step 3: (S)-4-Amino-5-oxopentanoate <=> 5-Aminolevulinate. 5-Aminolevulinate <=> (S)-4-Amino-5-oxopentanoate (R02272, EC 5.4.3.8). Catalysed by glutamate-1-semialdehyde 2,1-aminomutase: hemL (ORY85_06860).
Step 4: 5-Aminolevulinate <=> Porphobilinogen. 2 5-Aminolevulinate <=> Porphobilinogen + 2 H2O (R00036, EC 4.2.1.24). Catalysed by porphobilinogen synthase: hemB (ORY85_05395).
Step 5: Porphobilinogen <=> Hydroxymethylbilane. 4 Porphobilinogen + H2O <=> Hydroxymethylbilane + 4 Ammonia (R00084, EC 2.5.1.61). Catalysed by hydroxymethylbilane synthase: hemC (ORY85_05345).
Step 6: Hydroxymethylbilane <=> Uroporphyrinogen III. Reaction R03165.
Step 7: Uroporphyrinogen III <=> Coproporphyrinogen III. Uroporphyrinogen III <=> Coproporphyrinogen III + 4 CO2 (R03197, EC 4.1.1.37). Catalysed by uroporphyrinogen decarboxylase: hemE (ORY85_09295).
Step 8: Coproporphyrinogen III <=> Protoporphyrinogen IX. Coproporphyrinogen III + Oxygen <=> Protoporphyrinogen IX + 2 CO2 + 2 H2O (R03220, EC 1.3.3.3). Catalysed by coproporphyrinogen III oxidase: hemF (ORY85_02270). Alternatively: Coproporphyrinogen III + 2 S-Adenosyl-L-methionine <=> Protoporphyrinogen IX + 2 CO2 + 2 L-Methionine + 2 5'-Deoxyadenosine (R06895, EC 1.3.98.3). Catalysed by oxygen-independent coproporphyrinogen III oxidase: hemN (ORY85_05320).
Step 9: Protoporphyrinogen IX <=> Protoporphyrin. Reaction R03222 or R09489 or R12605.
Step 10: Protoporphyrin <=> Heme. Protoporphyrin + Fe2+ <=> Heme + 2 H+ (R00310, EC 4.98.1.1). Catalysed by protoporphyrin/coproporphyrin ferrochelatase: hemH (ORY85_01725).

Pimeloyl-ACP biosynthesis, BioC-BioH pathway, malonyl-ACP => pimeloyl-ACP (module M00572, complete in this genome)
Step 1: Malonyl-[acyl-carrier protein] <=> Malonyl-[acp] methyl ester. Reaction R09543.
Step 2: Malonyl-[acp] methyl ester <=> 3-Ketoglutaryl-[acp] methyl ester. Malonyl-[acp] methyl ester + Malonyl-[acyl-carrier protein] <=> 3-Ketoglutaryl-[acp] methyl ester + CO2 + Acyl-carrier protein (R10115, EC 2.3.1.41). Catalysed by 3-oxoacyl-[acyl-carrier-protein] synthase I: ORY85_08185, fabB.
Step 3: 3-Ketoglutaryl-[acp] methyl ester <=> 3-Hydroxyglutaryl-[acp] methyl ester. 3-Ketoglutaryl-[acp] methyl ester + NADPH + H+ <=> 3-Hydroxyglutaryl-[acp] methyl ester + NADP+ (R10116, EC 1.1.1.100). Catalysed by 3-oxoacyl-[acyl-carrier protein] reductase: fabG.
Step 4: 3-Hydroxyglutaryl-[acp] methyl ester <=> Enoylglutaryl-[acp] methyl ester. 3-Hydroxyglutaryl-[acp] methyl ester <=> Enoylglutaryl-[acp] methyl ester + H2O (R10117, EC 4.2.1.59). Catalysed by 3-hydroxyacyl-[acyl-carrier-protein] dehydratase: fabZ.
Step 5: Enoylglutaryl-[acp] methyl ester <=> Glutaryl-[acp] methyl ester. Enoylglutaryl-[acp] methyl ester + NADPH + H+ <=> Glutaryl-[acp] methyl ester + NADP+ (R10118, EC 1.3.1.10). Catalysed by enoyl-[acyl-carrier protein] reductase I: fabI.
Step 6: Glutaryl-[acp] methyl ester <=> 3-Ketopimeloyl-[acp] methyl ester. Glutaryl-[acp] methyl ester + Malonyl-[acyl-carrier protein] <=> 3-Ketopimeloyl-[acp] methyl ester + CO2 + Acyl-carrier protein (R10119, EC 2.3.1.41). Catalysed by 3-oxoacyl-[acyl-carrier-protein] synthase I: ORY85_08185, fabB.
Step 7: 3-Ketopimeloyl-[acp] methyl ester <=> 3-Hydroxypimeloyl-[acp] methyl ester. 3-Ketopimeloyl-[acp] methyl ester + NADPH + H+ <=> 3-Hydroxypimeloyl-[acp] methyl ester + NADP+ (R10120, EC 1.1.1.100). Catalysed by 3-oxoacyl-[acyl-carrier protein] reductase: fabG.
Step 8: 3-Hydroxypimeloyl-[acp] methyl ester <=> Enoylpimeloyl-[acp] methyl ester. 3-Hydroxypimeloyl-[acp] methyl ester <=> Enoylpimeloyl-[acp] methyl ester + H2O (R10121, EC 4.2.1.59). Catalysed by 3-hydroxyacyl-[acyl-carrier-protein] dehydratase: fabZ.
Step 9: Enoylpimeloyl-[acp] methyl ester <=> Pimeloyl-[acyl-carrier protein] methyl ester. Enoylpimeloyl-[acp] methyl ester + NADPH + H+ <=> Pimeloyl-[acyl-carrier protein] methyl ester + NADP+ (R10122, EC 1.3.1.10). Catalysed by enoyl-[acyl-carrier protein] reductase I: fabI.
Step 10: Pimeloyl-[acyl-carrier protein] methyl ester <=> Pimeloyl-[acyl-carrier protein]. Pimeloyl-[acyl-carrier protein] methyl ester + H2O <=> Pimeloyl-[acyl-carrier protein] + Methanol (R09725, EC 3.1.1.85). Catalysed by pimeloyl-[acyl-carrier protein] methyl ester esterase: bioH (ORY85_08285); pimeloyl-[acyl-carrier protein] methyl ester esterase: ORY85_08695.
